Squalene and cholesterol synthesis in Enterococcus faecalis B1618
Subsystem of AGORA2 Enterococcus faecalis B1618, a genome-scale metabolic model of Enterococcus faecalis B1618, version 2.01. It holds 5 reactions and 5 genes.

1. Hydroxymethylglutaryl CoA synthase, EC 2.3.3.10
   CoA + H+ + Hydroxymethylglutaryl-CoA <=> Acetoacetyl-CoA + Acetyl-CoA + H2O  (cytosol)
   Genes: S9A_RS10775

2. Mevalonate Kinase (ATP) Cytosol
   ATP + (R)-mevalonate => (R)-5-phosphonatomevalonate(3-) + ADP + H+  (cytosol)
   Genes: S9A_RS08440

3. Phosphomevalonate Kinase, Cytosol
   (R)-5-phosphonatomevalonate(3-) + ATP => (R)-5-Diphosphomevalonate + ADP  (cytosol)
   Genes: S9A_RS08430

4. Diphosphomevalonate Decarboxylase, Cytosol
   (R)-5-Diphosphomevalonate + ATP => ADP + CO2 + Isopentenyl diphosphate + phosphate  (cytosol)
   Genes: S9A_RS08435

5. Isopentenyl-Diphosphate D-Isomerase, EC 5.3.3.2
   Isopentenyl diphosphate <=> Dimethylallyl diphosphate  (cytosol)
   Genes: S9A_RS08425